# Cardiolipin Biosynthesis CL(11:0/i-13:0/i-14:0/22:0) (SMP0614208)

Organism: Rattus norvegicus
Category: Metabolite Pathway / Metabolic
Propagated by homology from SMP0187404

## Summary
Cardiolipin (CL) is an important component of the inner mitochondrial membrane where it constitutes about 20% of the total lipid composition. It is essential for the optimal function of numerous enzymes that are involved in mitochondrial energy metabolism (Wikipedia). Cardiolipin biosynthesis occurs mainly in the mitochondria, but there also exists an alternative synthesis route for CDP-diacylglycerol that takes place in the endoplasmic reticulum. This second route may supplement this pathway. All membrane-localized enzymes are coloured dark green in the image. First, dihydroxyacetone phosphate (or glycerone phosphate) from glycolysis is used by the cytosolic enzyme glycerol-3-phosphate dehydrogenase [NAD(+)] to synthesize sn-glycerol 3-phosphate. Second, the mitochondrial outer membrane enzyme glycerol-3-phosphate acyltransferase esterifies an acyl-group to the sn-1 position of sn-glycerol 3-phosphate to form 1-acyl-sn-glycerol 3-phosphate (lysophosphatidic acid or LPA). Third, the enzyme 1-acyl-sn-glycerol-3-phosphate acyltransferase converts LPA into phosphatidic acid (PA or 1,2-diacyl-sn-glycerol 3-phosphate) by esterifying an acyl-group to the sn-2 position of the glycerol backbone. PA is then transferred to the inner mitochondrial membrane to continue cardiolipin synthesis. Fourth, magnesium-dependent phosphatidate cytidylyltransferase catalyzes the conversion of PA into CDP-diacylglycerol. Fifth, CDP-diacylglycerol--glycerol-3-phosphate 3-phosphatidyltransferase synthesizes phosphatidylglycerophosphate (PGP). Sixth, phosphatidylglycerophosphatase and protein-tyrosine phosphatase dephosphorylates PGP to form phosphatidylglycerol (PG). Last, cardiolipin synthase catalyzes the synthesis of cardiolipin by transferring a phosphatidyl group from a second CDP-diacylglycerol to PG. It requires a divalent metal cation cofactor.

## References
PMID 15057822, PMID 22673903, PMID 15489334, PMID 15632090